Estrogen signaling pathway - Pteropus vampyrus (Indian flying fox)
KEGG pathway pgig04915
Organism: Pteropus vampyrus (Indian flying fox) (Eukaryotes > Animals > Mammals > Chiroptera)
The steps and any description are KEGG's general ones. This genome's genes are matched to them by orthology.
Class: Organismal Systems > Endocrine system

Estrogens are steroid hormones that regulate a plethora of physiological processes in mammals, including reproduction, cardiovascular protection, bone integrity, cellular homeostasis, and behavior. Estrogen mediates its cellular actions through two signaling pathways classified as "nuclear-initiated steroid signaling" and "membrane-initiated steroid signaling". In the "nuclear" pathway, estrogen binds either ERalpha or ERbeta, which in turn translocates to the nucleus, binds DNA at ERE elements and activates the expression of ERE-dependent genes. In "membrane" pathway, Estrogen can exert its actions through a subpopulation of ER at the plasma membrane (mER) or novel G-protein coupled E2 receptors (GPER). Upon activation of these receptors various signaling pathways (i.e. Ca2+, cAMP, protein kinase cascades) are rapidly activated and ultimately influence downstream transcription factors.

Interactions and regulation (reference wiring, genes placed by orthology):
- Estradiol-17beta binds ESR1/ESR2.
- Estradiol-17beta activates GPER1.
- GPER1 activates 120603881 [GNAS]/120603882 [GNAS].
- 120603881 [GNAS]/120603882 [GNAS] activates SRC and ADCY1 group (ADCY1, ADCY2, ADCY3, ADCY4, ADCY5, ADCY6, ADCY7, ADCY8, ADCY9).
- SRC activates MMP2/MMP9.
- ADCY1 group activates 3',5'-Cyclic AMP.
- 3',5'-Cyclic AMP activates PRKACB/PRKACA.
- PRKACB/PRKACA inhibits RAF1.
- RAF1 activates MAP2K1/MAP2K2.
- MAP2K1/MAP2K2 activates MAPK1/MAPK3.
- MAPK1/MAPK3 activates ESR1/ESR2 and CREB1 group (CREB1, ATF2, ATF4, CREB3L4, CREB3L2, CREB3L1, CREB3, CREB3L3, CREB5, ATF6B) by phosphorylation.
- ESR1/ESR2 binds FOS/JUN/SP1.
- The complex of NCOA1/NCOA2/NCOA3 + ESR1/ESR2 induces expression of BCL2, EBAG9, KRT18 group (KRT18, KRT15, KRT19, KRT39, KRT12, KRT40, KRT23, KRT10, KRT24, KRT36, KRT35, KRT32, KRT28, KRT27, KRT26, KRT25, 120611127 [KRT1], 120611129 [KRT1], 120611131 [KRT1], 120611132 [KRT1], 120611133 [KRT1], 120611134 [KRT1], 120611135 [KRT1], 120611282 [KRT1], 120611285 [KRT1], 120611296 [KRT1], 120611297 [KRT1], 120611301 [KRT1], 120611302 [KRT1]), CTSD, 120598598 [TFF1], PGR and GREB1.
- The complex of NCOA1/NCOA2/NCOA3 + ESR1/ESR2 induces expression of 120598598 [TFF1], PGR, TGFA and RARA.
- EGFR activates SHC1 group (SHC1, SHC2, SHC3, SHC4) and PIK3CB group (PIK3CB, PIK3CD, PIK3CA, PIK3R2, PIK3R1, 120620206 [PIK3R1_2_3]).
- SHC1 group activates GRB2.
- GRB2 activates SOS2/SOS1.
- SOS2/SOS1 activates HRAS/KRAS/NRAS.
- HRAS/KRAS/NRAS activates RAF1.
- PIK3CB group indirectly activates AKT2/AKT1/AKT3.
- POMC activates OPRM1.
- OPRM1 activates GNAI2 group (GNAI2, GNAI3, GNAI1, GNAO1).
- GNAI2 group activates KCNJ3 group (KCNJ3, KCNJ6, KCNJ9, KCNJ5).
- 4-Aminobutanoate activates GABBR1/GABBR2.
- GABBR1/GABBR2 activates GNAI2 group.
- GRM1 activates GNAQ.
- GNAQ activates PLCB2 group (PLCB2, PLCB3, PLCB4, PLCB1).
- PLCB2 group activates Diacylglycerol and D-myo-Inositol 1,4,5-trisphosphate.
- D-myo-Inositol 1,4,5-trisphosphate activates ITPR1/ITPR2/ITPR3.
- Diacylglycerol activates PRKCD.
- PRKCD activates ADCY1 group.
- PRKACB/PRKACA inhibits KCNJ3 group.
- PRKACB/PRKACA activates CREB1 group by phosphorylation.
- Calcium cation activates CALML4 group (CALML4, CALM3, CALM1, CALM2, 120608993 [CALM]).
- CALML4 group activates NOS3.
- NOS3 activates Nitric oxide.
- Nitric oxide activates CREB1 group.
- Estradiol-17beta activates ESR1/ESR2.
- ESR1/ESR2 activates SRC.
- SRC activates PIK3CB group and HRAS/KRAS/NRAS.
- AKT2/AKT1/AKT3 activates NOS3.

Genes:
- PIK3CB (120582132): phosphatidylinositol 4,5-bisphosphate 3-kinase catalytic subunit beta isoform isoform X1 [K00922; EC 2.7.1.153]
- PIK3CD (120585845): LOW QUALITY PROTEIN: phosphatidylinositol 4,5-bisphosphate 3-kinase catalytic subunit delta isoform [K00922; EC 2.7.1.153]
- PIK3CA (120596984): LOW QUALITY PROTEIN: phosphatidylinositol 4,5-bisphosphate 3-kinase catalytic subunit alpha isoform [K00922; EC 2.7.1.153]
- CTSD (120584626): cathepsin D [K01379; EC 3.4.23.5]
- MMP2 (120617290): matrix metalloproteinase-2 (gelatinase A) [K01398; EC 3.4.24.24]
- MMP9 (120603391): matrix metalloproteinase-9 [K01403; EC 3.4.24.35]
- BCL2 (120584396): apoptosis regulator Bcl-2 [K02161]
- CALML4 (120604475): calmodulin-like protein 4 isoform X1 [K02183]
- 120608993: calmodulin-alpha-like isoform X1 [K02183]
- CALM3 (120617886): calmodulin-3 [K02183]
- CALM1 (120619605): calmodulin-1 [K02183]
- CALM2 (120621675): calmodulin-2 isoform X1 [K02183]
- PIK3R2 (120606549): phosphatidylinositol 3-kinase regulatory subunit beta [K02649]
- PIK3R1 (120608247): phosphatidylinositol 3-kinase regulatory subunit alpha isoform X1 [K02649]
- 120620206: phosphoinositide-3-kinase regulatory subunit alpha/beta/delta [K02649]
- HRAS (120584662): GTPase HRas isoform X1 [K02833]
- SOS2 (120604448): son of sevenless homolog 2 [K03099]
- SOS1 (120621751): son of sevenless homolog 1 isoform X1 [K03099]
- HSPA8 (120612399): heat shock cognate 71 kDa protein isoform X1 [K03283]
- HSPA1B (120618906): heat shock 70 kDa protein 1B [K03283]
- HSPA1A (120618910): heat shock 70 kDa protein 1A [K03283]
- 120618911: heat shock 70 kDa protein 1-like [K03283]
- HSP90AB1 (120596182): heat shock protein HSP 90-beta [K04079]
- HSP90AA1 (120619712): heat shock protein HSP 90-alpha [K04079]
- OPRM1 (120611397): mu-type opioid receptor [K04215]
- GPER1 (120616027): G-protein coupled estrogen receptor 1 [K04246]
- PRKACB (120583269): cAMP-dependent protein kinase catalytic subunit beta isoform X1 [K04345; EC 2.7.11.11]
- PRKACA (120618485): cAMP-dependent protein kinase catalytic subunit alpha [K04345; EC 2.7.11.11]
- EGFR (120602477): epidermal growth factor receptor [K04361; EC 2.7.10.1]
- GRB2 (120600272): growth factor receptor-bound protein 2 [K04364]
- RAF1 (120621476): RAF proto-oncogene serine/threonine-protein kinase isoform X1 [K04366; EC 2.7.11.1]
- MAP2K1 (120604492): dual specificity mitogen-activated protein kinase kinase 1 isoform X1 [K04368; EC 2.7.12.2]
- MAP2K2 (120615382): dual specificity mitogen-activated protein kinase kinase 2 isoform X1 [K04369; EC 2.7.12.2]
- MAPK1 (120606851): mitogen-activated protein kinase 1 isoform X1 [K04371; EC 2.7.11.24]
- MAPK3 (120620121): LOW QUALITY PROTEIN: mitogen-activated protein kinase 3 [K04371; EC 2.7.11.24]
- ATF4 (120602997): cyclic AMP-dependent transcription factor ATF-4 [K04374]
- FOS (120619517): proto-oncogene c-Fos [K04379]
- JUN (120621837): transcription factor AP-1 [K04448]
- ATF2 (120597156): cyclic AMP-dependent transcription factor ATF-2 isoform X1 [K04450]
- AKT2 (120595669): RAC-beta serine/threonine-protein kinase isoform X1 [K04456; EC 2.7.11.1]
- AKT1 (120613959): RAC-alpha serine/threonine-protein kinase isoform X1 [K04456; EC 2.7.11.1]
- AKT3 (120619079): RAC-gamma serine/threonine-protein kinase isoform X1 [K04456; EC 2.7.11.1]
- GNAO1 (120617299): LOW QUALITY PROTEIN: guanine nucleotide-binding protein G(o) subunit alpha [K04534]
- GRM1 (120589402): metabotropic glutamate receptor 1 isoform X1 [K04603]
- GABBR1 (120593395): gamma-aminobutyric acid type B receptor subunit 1 isoform X1 [K04615]
- GABBR2 (120597296): gamma-aminobutyric acid type B receptor subunit 2 isoform X1 [K04615]
- GNAI2 (120582379): guanine nucleotide-binding protein G(i) subunit alpha-2 [K04630]
- GNAI3 (120584991): guanine nucleotide-binding protein G(i) subunit alpha-3 [K04630]
- GNAI1 (120591507): guanine nucleotide-binding protein G(i) subunit alpha-1 [K04630]
- 120603881: neuroendocrine secretory protein 55-like [K04632]
- 120603882: guanine nucleotide-binding protein G(s) subunit alpha isoform X1 [K04632]
- GNAQ (120588271): guanine nucleotide-binding protein G(q) subunit alpha [K04634]
- SP1 (120602177): transcription factor Sp1 [K04684]
- ITPR1 (120582429): inositol 1,4,5-trisphosphate receptor type 1 isoform X1 [K04958]
- ITPR2 (120618337): inositol 1,4,5-trisphosphate receptor type 2 [K04959]
- ITPR3 (120597599): LOW QUALITY PROTEIN: inositol 1,4,5-trisphosphate receptor type 3 [K04960]
- KCNJ3 (120596927): G protein-activated inward rectifier potassium channel 1 isoform X1 [K04997]
- KCNJ5 (120610424): G protein-activated inward rectifier potassium channel 4 isoform X1 [K04999]
- KCNJ6 (120598693): G protein-activated inward rectifier potassium channel 2 [K05000]
- KCNJ9 (120584292): G protein-activated inward rectifier potassium channel 3 [K05002]
- POMC (120621544): pro-opiomelanocortin [K05228]
- SRC (120603636): proto-oncogene tyrosine-protein kinase Src [K05704; EC 2.7.10.2]
- PLCB2 (120587190): 1-phosphatidylinositol 4,5-bisphosphate phosphodiesterase beta-2 [K05858; EC 3.1.4.11]
- PLCB3 (120600630): 1-phosphatidylinositol 4,5-bisphosphate phosphodiesterase beta-3 [K05858; EC 3.1.4.11]
- PLCB4 (120611916): 1-phosphatidylinositol 4,5-bisphosphate phosphodiesterase beta-4 [K05858; EC 3.1.4.11]
- PLCB1 (120611973): LOW QUALITY PROTEIN: 1-phosphatidylinositol 4,5-bisphosphate phosphodiesterase beta-1 [K05858; EC 3.1.4.11]
- CREB1 (120587583): cyclic AMP-responsive element-binding protein 1 isoform X1 [K05870]
- PRKCD (120606307): protein kinase C delta type isoform X1 [K06068; EC 2.7.11.13]
- SHC1 (120592211): SHC-transforming protein 1 isoform X1 [K06279]
- KRT18 (120602228): keratin, type I cytoskeletal 18 [K07604]
- 120611127: keratin, type I cytoskeletal 17 [K07604]
- KRT15 (120611128): keratin, type I cytoskeletal 15 [K07604]
- 120611129: LOW QUALITY PROTEIN: keratin, type I cytoskeletal 13-like [K07604]
- KRT19 (120611130): keratin, type I cytoskeletal 19 [K07604]
- 120611131: keratin, type I cuticular Ha7-like [K07604]
- 120611132: keratin, type I cuticular Ha7-like [K07604]
- 120611133: keratin, type I cuticular Ha3-I-like [K07604]
- 120611134: keratin, type I cuticular Ha4 [K07604]
- 120611135: keratin, type I cuticular Ha3-I [K07604]
- KRT39 (120611142): keratin, type I cytoskeletal 39 [K07604]
- KRT12 (120611143): keratin, type I cytoskeletal 12 [K07604]
- KRT40 (120611144): keratin, type I cytoskeletal 40 [K07604]
- KRT23 (120611145): keratin, type I cytoskeletal 23 [K07604]
- KRT10 (120611158): LOW QUALITY PROTEIN: keratin, type I cytoskeletal 10 [K07604]
- KRT24 (120611159): keratin, type I cytoskeletal 24 [K07604]
- 120611282: keratin, type I cytoskeletal 42 [K07604]
- 120611285: keratin, type I cytoskeletal 20-like [K07604]
- 120611296: keratin, type I cytoskeletal 16 [K07604]
- 120611297: LOW QUALITY PROTEIN: keratin, type I cytoskeletal 14-like [K07604]
- KRT36 (120611298): keratin, type I cuticular Ha6 [K07604]
- KRT35 (120611299): keratin, type I cuticular Ha5 [K07604]
- KRT32 (120611300): keratin, type I cuticular Ha2 [K07604]
- 120611301: keratin, type I cuticular Ha8-like [K07604]
- 120611302: keratin, type I cuticular Ha1 [K07604]
- KRT28 (120611305): keratin, type I cytoskeletal 28 [K07604]
- KRT27 (120611306): keratin, type I cytoskeletal 27 isoform X1 [K07604]
- KRT26 (120611307): keratin, type I cytoskeletal 26 isoform X1 [K07604]
- KRT25 (120611308): keratin, type I cytoskeletal 25 [K07604]
- KRAS (120618351): GTPase KRas isoform X1 [K07827]
- NRAS (120585069): GTPase NRas isoform X1 [K07828]
- ADCY1 (120589581): adenylate cyclase type 1 isoform X1 [K08041; EC 4.6.1.1]
- ADCY2 (120586284): adenylate cyclase type 2 isoform X1 [K08042; EC 4.6.1.1]
- ADCY3 (120621545): LOW QUALITY PROTEIN: adenylate cyclase type 3 [K08043; EC 4.6.1.1]
- ADCY4 (120608523): adenylate cyclase type 4 isoform X1 [K08044; EC 4.6.1.1]
- ADCY5 (120586714): adenylate cyclase type 5 [K08045; EC 4.6.1.1]
- ADCY6 (120618216): adenylate cyclase type 6 isoform X1 [K08046; EC 4.6.1.1]
- ADCY7 (120617254): adenylate cyclase type 7 isoform X1 [K08047; EC 4.6.1.1]
- ADCY8 (120588721): adenylate cyclase type 8 isoform X1 [K08048; EC 4.6.1.1]
- ADCY9 (120620331): adenylate cyclase type 9 [K08049; EC 4.6.1.1]
- RARA (120611169): retinoic acid receptor alpha [K08527]
- ESR1 (120593483): estrogen receptor alpha [K08550]
- ESR2 (120612738): estrogen receptor beta [K08551]
- PGR (120618092): progesterone receptor [K08556]
- TGFA (120594411): protransforming growth factor alpha isoform X1 [K08774]
- CREB5 (120602391): cyclic AMP-responsive element-binding protein 5 isoform X1 [K09047]
- CREB3L4 (120592160): cyclic AMP-responsive element-binding protein 3-like protein 4 [K09048]
- CREB3L2 (120601151): LOW QUALITY PROTEIN: cyclic AMP-responsive element-binding protein 3-like protein 2 [K09048]
- CREB3L1 (120606645): cyclic AMP-responsive element-binding protein 3-like protein 1 isoform X1 [K09048]
- CREB3 (120612863): cyclic AMP-responsive element-binding protein 3 isoform X1 [K09048]
- CREB3L3 (120615385): cyclic AMP-responsive element-binding protein 3-like protein 3 [K09048]
- ATF6B (120618891): cyclic AMP-dependent transcription factor ATF-6 beta isoform X1 [K09049]
- NCOA1 (120621892): nuclear receptor coactivator 1 isoform X1 [K09101; EC 2.3.1.48]
- HSP90B1 (120614942): endoplasmin [K09487]
- FKBP5 (120597614): FK506-binding protein 4/5 [K09571; EC 5.2.1.8]
- FKBP4 (120607327): FK506-binding protein 4/5 [K09571; EC 5.2.1.8]
- NCOA2 (120585473): nuclear receptor coactivator 2 isoform X1 [K11255]
- NCOA3 (120603764): nuclear receptor coactivator 3 isoform X1 [K11256; EC 2.3.1.48]
- NOS3 (120601518): LOW QUALITY PROTEIN: nitric oxide synthase, endothelial [K13242; EC 1.14.13.39]
- SHC2 (120589513): SHC-transforming protein 2 isoform X1 [K17447]
- SHC3 (120594118): SHC-transforming protein 3 isoform X1 [K17448]
- SHC4 (120622672): SHC-transforming protein 4 [K17449]
- EBAG9 (120595564): estrogen receptor-binding fragment-associated gene 9 protein [K22455]
- 120598598: trefoil factor 1 [K22456]
- GREB1 (120621954): growth regulating estrogen receptor binding 1 [K27477]
